One subsystem of Model Exported from COBRA Toolbox (emilpaulitz/PCM), a genome-scale metabolic model of Arabidopsis thaliana: 4 reactions and 4 genes.

1. sulfoquinovosyl transferase, EC 2.4.1.-
   UDP-6-sulfoquinovose [chloroplast] + [GL0201] DG(18:1(9Z)/16:0), prokaryotic [chloroplastMembrane] + 8.64364 prot_Q8S4F6 [chloroplast] => Uridine diphosphate [chloroplast] + H+, proton [chloroplast] + [GL0501] SQDG(18:1(9Z)/16:0), prokaryotic [chloroplastMembrane]
   Genes: SQD2 [At5g01220]

2. omega-6 fatty acid desaturase, chloroplastic, EC 1.14.19.23
   O2, oxygen [chloroplast] + 2 H+, proton [chloroplast] + 2 Reduced ferredoxin [chloroplast] + [GL0501] SQDG(18:1(9Z)/16:0), prokaryotic [chloroplastMembrane] + 108.899 prot_P46312 [chloroplast] => 2 H2O, water [chloroplast] + 2 Oxidized ferredoxin [chloroplast] + [GL0501] SQDG(18:2(9Z,12Z)/16:0), prokaryotic [chloroplastMembrane]
   Genes: FAD6 [At4g30950]

3. sn-2 acyl-lipid omega-3 desaturase, chloroplastic, EC 1.14.19.35
   O2, oxygen [chloroplast] + 2 H+, proton [chloroplast] + 2 Reduced ferredoxin [chloroplast] + [GL0501] SQDG(18:2(9Z,12Z)/16:0), prokaryotic [chloroplastMembrane] + 83.6176 prot_P46310 [chloroplast] => 2 H2O, water [chloroplast] + 2 Oxidized ferredoxin [chloroplast] + [GL0501] SQDG(18:3(9Z,12Z,15Z)/16:0), prokaryotic [chloroplastMembrane]
   Genes: FAD7 [At3g11170]

4. sn-2 acyl-lipid omega-3 desaturase, chloroplastic, EC 1.14.19.35
   O2, oxygen [chloroplast] + 2 H+, proton [chloroplast] + 2 Reduced ferredoxin [chloroplast] + [GL0501] SQDG(18:2(9Z,12Z)/16:0), prokaryotic [chloroplastMembrane] + 81.9216 prot_P48622 [chloroplast] => 2 H2O, water [chloroplast] + 2 Oxidized ferredoxin [chloroplast] + [GL0501] SQDG(18:3(9Z,12Z,15Z)/16:0), prokaryotic [chloroplastMembrane]
   Genes: FAD8 [At5g05580]

Subsystem: sulfolipid synthesis, prokaryotic pathway